dipicolinate biosynthesis in an organism or community that the file does not name
Subsystem of Andres (Talon-Jost/SynCom), a genome-scale metabolic model of an organism or community that the file does not name. It holds 3 reactions and 3 genes.

reaction | equation | compartment | EC | gene rule | PMID
rxn00337_c0: ATP:L-aspartate 4-phosphotransferase | ATP + L-Aspartate <=> ADP + 4-Phospho-L-aspartate | cytosol | 2.7.2.4 | gnl_DSMZ_unitig_0_quiver_consensus_5168887_5167688 | -
rxn01643_c0: L-Aspartate-4-semialdehyde:NADP+ oxidoreductase (phosphorylating) | Phosphate + NADP + L-Aspartate4-semialdehyde <=> H+ + NADPH + 4-Phospho-L-aspartate | cytosol | 1.2.1.11 | gnl_DSMZ_unitig_0_quiver_consensus_2211777_2212865 | -
rxn01644_c0: L-Aspartate-4-semialdehyde hydro-lyase (adding pyruvate and cyclizing) | Pyruvate + L-Aspartate4-semialdehyde => H2O + H+ + (2S,4S)-4-Hydroxy-2,3,4,5-tetrahydrodipicolinate | cytosol | 4.3.3.7, 4.2.1.52 | gnl_DSMZ_unitig_0_quiver_consensus_1643336_1644205 | -